A KEGG organism pathway
Organism: Lactococcus sp. KTH0-1S (Prokaryotes > Bacteria > Bacilli > Lactococcus)
Genes are placed on KEGG's reference pathway by orthology. The organism may not use every step.
Only part of this genome's gene assignments is listed here.

[Reactions]
  L-Glutamine => Carbamoyl phosphate. 2 ATP + L-Glutamine + HCO3- + H2O <=> 2 ADP + Orthophosphate + L-Glutamate + Carbamoyl phosphate (R00575, EC 6.3.5.5). Catalysed by carbamoyl-phosphate synthase large subunit: carB (ACRYLU_06765).
  Orotate + 5-Phospho-alpha-D-ribose 1-diphosphate <=> Orotidine 5'-phosphate. Orotidine 5'-phosphate + Diphosphate <=> Orotate + 5-Phospho-alpha-D-ribose 1-diphosphate (R01870, EC 2.4.2.10). Catalysed by orotate phosphoribosyltransferase: pyrE (ACRYLU_05190).
  Orotidine 5'-phosphate => UMP. Orotidine 5'-phosphate <=> UMP + CO2 (R00965, EC 4.1.1.23). Catalysed by orotidine-5'-phosphate decarboxylase: pyrF (ACRYLU_06685).
  UDP => dUDP. dUDP + Thioredoxin disulfide + H2O <=> Thioredoxin + UDP (R02018, EC 1.17.4.1). Catalysed by ribonucleoside-diphosphate reductase alpha chain: nrdE (ACRYLU_04985).
  dTMP => dTDP. ATP + dTMP <=> ADP + dTDP (R02094, EC 2.7.4.9). Catalysed by dTMP kinase: tmk (ACRYLU_01980).
  UMP <=> UDP. ATP + UMP <=> ADP + UDP (R00158, EC 2.7.4.22). Catalysed by uridylate kinase: pyrH (ACRYLU_10320).
  Uracil => UMP. UMP + Diphosphate <=> Uracil + 5-Phospho-alpha-D-ribose 1-diphosphate (R00966, EC 2.4.2.9). Catalysed by uracil phosphoribosyltransferase: upp (ACRYLU_09845); pyrimidine operon attenuation protein / uracil phosphoribosyltransferase: pyrR (ACRYLU_07830).
  Uridine => UMP. ATP + Uridine <=> ADP + UMP (R00964, EC 2.7.1.48). Catalysed by uridine kinase: udk (ACRYLU_08135).
  Uridine => UMP. UTP + Uridine <=> UDP + UMP (R00967). Catalysed by uridine kinase: udk.
  Uridine => UMP. GTP + Uridine <=> GDP + UMP (R00968, EC 2.7.1.48). Catalysed by uridine kinase: udk.
  Uridine => UMP. ITP + Uridine <=> IDP + UMP (R00970). Catalysed by uridine kinase: udk.
  Uridine => UMP. dGTP + Uridine <=> dGDP + UMP (R01880). Catalysed by uridine kinase: udk.
  Uridine => UMP. dTTP + Uridine <=> dTDP + UMP (R02097). Catalysed by uridine kinase: udk.
  Uridine => UMP. dCTP + Uridine <=> dCDP + UMP (R02327). Catalysed by uridine kinase: udk.
  Uridine => UMP. dUTP + Uridine <=> dUDP + UMP (R02332). Catalysed by uridine kinase: udk.
  dUMP => dUDP. ATP + dUMP <=> ADP + dUDP (R02098, EC 2.7.4.9). Catalysed by dTMP kinase: tmk.
  UTP => dUTP. UTP + Formate <=> dUTP + CO2 + H2O (R11635, EC 1.1.98.6). Catalysed by ribonucleoside-triphosphate reductase (formate): nrdD (ACRYLU_01350).
  Cytidine => CMP. ATP + Cytidine <=> ADP + CMP (R00513, EC 2.7.1.48). Catalysed by uridine kinase: udk.
  Cytidine => CMP. UTP + Cytidine <=> UDP + CMP (R00516). Catalysed by uridine kinase: udk.
  CMP <=> CDP. ATP + CMP <=> ADP + CDP (R00512, EC 2.7.4.25). Catalysed by CMP/dCMP kinase: cmk (ACRYLU_08385).
  CDP => dCDP. dCDP + Thioredoxin disulfide + H2O <=> Thioredoxin + CDP (R02024, EC 1.17.4.1). Catalysed by ribonucleoside-diphosphate reductase alpha chain: nrdE.
  dCMP <=> dCDP. ATP + dCMP <=> ADP + dCDP (R01665, EC 2.7.4.25). Catalysed by CMP/dCMP kinase: cmk.
  Cytidine => CMP. GTP + Cytidine <=> GDP + CMP (R00517, EC 2.7.1.48). Catalysed by uridine kinase: udk.
  Cytidine => CMP. dATP + Cytidine <=> dADP + CMP (R01548). Catalysed by uridine kinase: udk.
  Cytidine => CMP. dGTP + Cytidine <=> dGDP + CMP (R02091). Catalysed by uridine kinase: udk.
  Cytidine => CMP. dCTP + Cytidine <=> dCDP + CMP (R02371). Catalysed by uridine kinase: udk.
  Cytidine => CMP. dUTP + Cytidine <=> dUDP + CMP (R02372). Catalysed by uridine kinase: udk.
  CTP => dCTP. CTP + Formate <=> dCTP + CO2 + H2O (R11636, EC 1.1.98.6). Catalysed by ribonucleoside-triphosphate reductase (formate): nrdD.

This pathway is Pyrimidine metabolism - Lactococcus sp. KTH0-1S.
KEGG pathway lakt00240
Class: Metabolism > Nucleotide metabolism
